Organism: Escherichia coli (strain SE11)
Category: Metabolite Pathway / Metabolic
Propagated by homology from SMP0631279

## Description
Phospholipids are membrane components in E. coli. The major phospholipids of E. coli are phosphatidylethanolamine, phosphatidylglycerol, and cardiolipin. All phospholipids contain sn-glycerol-3-phosphate esterified with fatty acids at the sn-1 and sn-2 positions. The reaction starts from a glycerone phosphate (dihydroxyacetone phosphate) produced in glycolysis. The glycerone phosphate is transformed into an sn-glycerol 3-phosphate (glycerol 3 phosphate) by NADPH-driven glycerol-3-phosphate dehydrogenase. sn-Glycerol 3-phosphate is transformed to a 1-acyl-sn-glycerol 3-phosphate (lysophosphatidic acid). This can be achieved by an sn-glycerol-3-phosphate acyltransferase that interacts either with a long-chain acyl-CoA or with an acyl-[acp]. The 1-acyl-sn-glycerol 3-phosphate is transformed into a 1,2-diacyl-sn-glycerol 3-phosphate (phosphatidic acid) through a 1-acylglycerol-3-phosphate O-acyltransferase. This compound is then converted into a CPD-diacylglycerol through a CTP phosphatidate cytididyltransferase. CPD-diacylglycerol can be transformed either into an L-1-phosphatidylserine or an L-1-phosphatidylglycerol-phosphate through a phosphatidylserine synthase or a phosphatidylglycerophosphate synthase, respectively. The L-1-phosphatidylserine transforms into L-1-phosphatidylethanolamine through a phosphatidylserine decarboxylase. On the other hand, L-1-phosphatidylglycerol-phosphate gets transformed into an L-1-phosphatidyl-glycerol through a phosphatidylglycerophosphatase. These 2 products combine to produce a cardiolipin and an ethanolamine. The L-1 phosphatidyl-glycerol can also interact with cardiolipin synthase resulting in a glycerol and a cardiolipin.

Pathway: Cardiolipin Biosynthesis CL(10:0(3-OH)/14:0/10:0(3-OH)/14:0) (SMP0669987)